Cysteine and methionine metabolism in Pseudomonas sp. UW4
Subsystem of Path2Models BMID000000142352, a genome-scale metabolic model of Pseudomonas sp. UW4. It holds 38 reactions and 34 genes.
The model assigns no subsystems; reactions are grouped by the KEGG pathway of their KEGG reaction, so a group may be only a fragment of its pathway. Arrows are two-way because the pipeline did not curate directions.

1. L-serine hydro-lyase (adding homocysteine; L-cystathionine-forming) (MNXR1363_i), EC 4.2.1.22
   H2O + L-cystathionine dizwitterion <-> homocysteine zwitterion + L-serine  (intracellular)
   Genes: PputUW4_03161

2. O4-succinyl-L-homoserine:hydrogen sulfide S-(3-amino-3-carboxypropyl)transferase (MNXR32404_i), EC 2.5.1.-, 2.5.1.48, 4.2.99.9
   O-succinyl-L-homoserinate(1-) + hydrogen sulfide <-> homocysteine zwitterion + succinate(2-)  (intracellular)
   Genes: PputUW4_03436

3. 5-Methyltetrahydrofolate:L-homocysteine S-methyltransferase (MNXR3495_i), EC 2.1.1.13, 2.1.1.14
   L-methionine zwitterion + (6S)-5,6,7,8-tetrahydrofolate <-> homocysteine zwitterion + 5-methyltetrahydrofolate(2-)  (intracellular)
   Genes: PputUW4_02354 or PputUW4_02038

4. L-cystathionine L-homocysteine-lyase (deaminating; pyruvate-forming) (MNXR1361_i), EC 4.4.1.8
   H2O + L-cystathionine dizwitterion <-> homocysteine zwitterion + NH4(+) + pyruvate  (intracellular)
   Genes: PputUW4_02555

5. 5-Methyltetrahydropteroyltri-L-glutamate:L-homocysteine S-methyltransferase (MNXR7613_i), EC 2.1.1.14
   homocysteine zwitterion + 5-methyltetrahydropteroyltri-L-glutamate(4-) <-> tetrahydropteroyltri-L-glutamate(4-) + L-methionine zwitterion  (intracellular)
   Genes: PputUW4_02038 or PputUW4_02354

6. R07396 (MNXR32571_i), EC 2.6.1.2, 2.6.1.42, 2.6.1.5, 2.6.1.57, 2.6.1.6, 2.6.1.73
   4-methylthio-2-oxobutanoate + L-glutamate <-> 2-oxoglutarate + L-methionine zwitterion  (intracellular)
   Genes: PputUW4_03469 or PputUW4_03915

7. L-cysteate:2-oxoglutarate aminotransferase (MNXR31786_i), EC 2.6.1.1
   2-oxoglutarate + L-cysteate(1-) <-> 3-sulfonatopyruvate(2-) + L-glutamate  (intracellular)
   Genes: PputUW4_03334

8. 3-sulfino-L-alanine:2-oxoglutarate aminotransferase (MNXR54915_i), EC 2.6.1.-, 2.6.1.1
   2-oxoglutarate + 3-sulfino-L-alanine <-> 3-sulfinyl-pyruvate + L-glutamate  (intracellular)
   Genes: PputUW4_03334

9. L-Cysteine:2-oxoglutarate aminotransferase (MNXR30967_i), EC 2.6.1.1, 2.6.1.3
   2-oxoglutarate + L-cysteine zwitterion <-> 3-mercaptopyruvate + L-glutamate  (intracellular)
   Genes: PputUW4_03334

10. 3-Mercaptopyruvate:cyanide sulfurtransferase (MNXR5885_i), EC 2.8.1.2
   pyruvate + trioxidosulfanidosulfate(1-) <-> 3-mercaptopyruvate + HSO(3)(-)  (intracellular)
   Genes: PputUW4_00436 or PputUW4_05141

11. L-cysteine:2-oxoglutarate aminotransferase (MNXR1357_i), EC 2.6.1.1
   2-oxoglutarate + L-cysteine zwitterion <-> 3-mercaptopyruvate + glutamate(1-)  (intracellular)
   Genes: PputUW4_03334

12. ATP:L-methionine S-adenosyltransferase (MNXR3487_i), EC 2.5.1.6
   H2O + ATP + L-methionine zwitterion <-> diphosphate(3-) + S-adenosyl-L-methionine + phosphate  (intracellular)
   Genes: PputUW4_05068

13. S-adenosyl-L-methionine carboxy-lyase [(5-deoxy-5-adenosyl)(3-aminopropyl)methylsulfonium-forming] (MNXR484_i), EC 4.1.1.50
   H(+) + S-adenosyl-L-methionine <-> CO(2) + S-adenosylmethioninaminium  (intracellular)
   Genes: PputUW4_04913

14. S-adenosylmethioninamine:putrescine 3-aminopropyltransferase (MNXR4892_i), EC 2.5.1.16
   H(+) + spermidine(3+) + 5'-S-methyl-5'-thioadenosine <-> putrescine + S-adenosylmethioninaminium  (intracellular)
   Genes: PputUW4_03691

15. S-adenosylmethioninamine:spermidine 3-aminopropyltransferase (MNXR4895_i), EC 2.5.1.16, 2.5.1.22
   H(+) + 5'-S-methyl-5'-thioadenosine + spermine(4+) <-> spermidine(3+) + S-adenosylmethioninaminium  (intracellular)
   Genes: PputUW4_03691

16. S-Adenosyl-L-methionine:DNA (cytosine-5-)-methyltransferase (MNXR59724_i), EC 2.1.1.37
   H(+) + a DNA 5-methylcytosine + S-adenosyl-L-homocysteine <-> DNA-Cytosines + S-adenosyl-L-methionine  (intracellular)
   Genes: PputUW4_04188

17. S-Adenosyl-L-methionine:L-homocysteine S-methyltransferase (MNXR2929_i), EC 2.1.1.-, 2.1.1.10
   H(+) + S-adenosyl-L-homocysteine + L-methionine zwitterion <-> homocysteine zwitterion + S-adenosyl-L-methionine  (intracellular)
   Genes: PputUW4_02038 or PputUW4_02354

18. S-Adenosyl-L-homocysteine hydrolase (MNXR578_i), EC 3.3.1.1
   S-adenosyl-L-homocysteine + H2O <-> homocysteine zwitterion + adenosine  (intracellular)
   Genes: PputUW4_05078

19. Trimethylaminoacetate:L-homosysteine S-methyltransferase (MNXR949_i), EC 2.1.1.5
   homocysteine zwitterion + betaine <-> N,N-dimethylglycine zwitterion + L-methionine zwitterion  (intracellular)
   Genes: PputUW4_02038 or PputUW4_02354

20. L-Methionine:oxygen oxidoreductase (deaminating) (MNXR10201_i), EC 1.4.3.2
   H2O + dioxygen + L-methionine zwitterion <-> NH4(+) + hydrogen peroxide + 4-methylthio-2-oxobutanoate  (intracellular)
   Genes: PputUW4_03469 or PputUW4_03915

21. 1,2-dihydroxy-5-(methylthio)pent-1-en-3-one:oxygen oxidoreductase (formate-forming) (MNXR57228_i), EC 1.13.11.54
   H(+) + 4-methylthio-2-oxobutanoate + formate <-> dioxygen + 1,2-dihydroxy-3-keto-5-methylthiopentene  (intracellular)
   Genes: PputUW4_03698

22. 1,2-dihydroxy-5-(methylthio)pent-1-en-3-one:oxygen oxidoreductase (formate- and CO-forming) (MNXR60401_i), EC 1.13.11.53
   H(+) + dioxygen + 1,2-dihydroxy-3-keto-5-methylthiopentene <-> H(+) + 3-(methylthio)propionate + carbon monoxide(1+) + formate  (intracellular)
   Genes: PputUW4_03698

23. 2-hydroxy-5-(methylthio)-3-oxopent-1-enyl phosphate phosphohydrolase (MNXR57244_i), EC 3.1.3.77, 3.1.3.87
   H2O + 5-(methylsulfanyl)-2,3-dioxopentyl phosphate(2-) <-> H(+) + 1,2-dihydroxy-3-keto-5-methylthiopentene + phosphate  (intracellular)
   Genes: PputUW4_03697

24. L-Cystine L-Cysteine-lyase (deaminating) (MNXR1351_i), EC 4.4.1.1, 4.4.1.8
   H2O + L-cystine zwitterion <-> NH4(+) + pyruvate + 3-disulfanyl-L-alanine zwitterion  (intracellular)
   Genes: PputUW4_02555

25. D-cysteine sulfide-lyase (deaminating; pyruvate-forming) (MNXR33930_i), EC 4.4.1.15
   H2O + D-cysteine zwitterion <-> H(+) + NH4(+) + pyruvate + hydrogen sulfide  (intracellular)
   Genes: PputUW4_00193

26. O3-acetyl-L-serine:hydrogen-sulfide 2-amino-2-carboxyethyltransferase (MNXR30965_i), EC 2.5.1.47, 2.5.1.49, 2.5.1.65, 4.2.99.8
   acetate + L-cysteine zwitterion <-> O-acetyl-L-serine zwitterion + hydrogen sulfide  (intracellular)
   Genes: PputUW4_01177 or PputUW4_04003 or PputUW4_04107

27. acetyl-CoA:L-serine O-acetyltransferase (MNXR4808_i), EC 2.3.1.30
   CoA + O-acetyl-L-serine zwitterion <-> acetyl-CoA(4-) + L-serine  (intracellular)
   Genes: PputUW4_00194 or PputUW4_00926

28. Acetyl-CoA:L-homoserine O-acetyltransferase (MNXR3046_i), EC 2.3.1.31
   CoA + O-acetyl-L-homoserine zwitterion <-> acetyl-CoA(4-) + L-homoserine zwitterion  (intracellular)
   Genes: PputUW4_05120

29. L-Homoserine:NAD+ oxidoreductase (MNXR3044_i), EC 1.1.1.3
   H(+) + NADH(2-) + L-aspartate 4-semialdehyde <-> L-homoserine zwitterion + NAD(+)  (intracellular)
   Genes: PputUW4_02644 or PputUW4_04427

30. L-homoserine:NADP+ oxidoreductase (MNXR3045_i), EC 1.1.1.3
   H(+) + L-aspartate 4-semialdehyde + NADPH <-> L-homoserine zwitterion + NADP(+)  (intracellular)
   Genes: PputUW4_02644 or PputUW4_04427

31. L-Aspartate-4-semialdehyde:NADP+ oxidoreductase (phosphorylating) (MNXR832_i), EC 1.2.1.11
   H(+) + 4-phosphonato-L-aspartic acid(2-) + NADPH <-> L-aspartate 4-semialdehyde + NADP(+) + phosphate  (intracellular)
   Genes: PputUW4_03447

32. L-Serine hydro-lyase (MNXR4815_i), EC 4.3.1.17
   2-aminoacrylic acid + H2O <-> L-serine  (intracellular)
   Genes: PputUW4_00833 or PputUW4_04282 or PputUW4_05041

33. O3-Acetyl-L-serine acetate-lyase (adding hydrogen sulfide) (MNXR1354_i), EC 2.5.1.47, 2.5.1.48
   H(+) + S-sulfo-L-cysteine + acetate <-> trioxidosulfanidosulfate(1-) + O-acetyl-L-serine zwitterion  (intracellular)
   Genes: PputUW4_04107

34. L-Cysteine hydrogen-sulfide-lyase (deaminating; pyruvate-forming) (MNXR32753_i), EC 4.1.99.1, 4.4.1.1, 4.4.1.8
   H2O + L-cysteine zwitterion <-> H(+) + NH4(+) + pyruvate + hydrogen sulfide  (intracellular)
   Genes: PputUW4_02555

35. ATP:L-aspartate 4-phosphotransferase (MNXR861_i), EC 2.7.2.4
   ATP + L-aspartate(1-) <-> 4-phosphonato-L-aspartic acid(2-) + ADP  (intracellular)
   Genes: PputUW4_04164

36. S-methyl-5-thio-D-ribulose-1-phosphate hydro-lyase (MNXR3469_i), EC 4.2.1.109
   H2O + 5-(methylsulfanyl)-2,3-dioxopentyl phosphate(2-) <-> S-methyl-5-thio-D-ribulose 1-phosphate(2-)  (intracellular)
   Genes: PputUW4_03699

37. 5-Methylthio-5-deoxy-D-ribose-1-phosphate ketol-isomerase (MNXR3650_i), EC 5.3.1.23
   S-methyl-5-thio-alpha-D-ribose 1-phosphate(2-) <-> S-methyl-5-thio-D-ribulose 1-phosphate(2-)  (intracellular)
   Genes: PputUW4_01357

38. S-methyl-5'-thioadenosine:phosphate S-methyl-5-thio-alpha-D-ribosyl-transferase (MNXR3639_i), EC 2.4.2.28
   adenine + S-methyl-5-thio-alpha-D-ribose 1-phosphate(2-) <-> 5'-S-methyl-5'-thioadenosine + phosphate  (intracellular)
   Genes: PputUW4_03513

Genes: PputUW4_03161, PputUW4_04164, PputUW4_03447, PputUW4_02644, PputUW4_04427, PputUW4_03436, PputUW4_03469, PputUW4_03915, PputUW4_03698, PputUW4_03699, PputUW4_01357, PputUW4_03513, PputUW4_03691, PputUW4_04913, PputUW4_02354, PputUW4_02038, PputUW4_02555, PputUW4_05068, PputUW4_05078, PputUW4_04188, PputUW4_03697, PputUW4_01177, PputUW4_04003, PputUW4_04107, PputUW4_00194, PputUW4_00926, PputUW4_00833, PputUW4_04282, PputUW4_05041, PputUW4_03334, PputUW4_00193, PputUW4_00436, PputUW4_05141, PputUW4_05120